KBase model GCF_000271665.2: Purine metabolism
Organism: Pelosinus fermentans JBW45
52 reactions and 43 genes.
The model file names no subsystems; reactions are grouped by the subsystem or pathway that their identifiers have in BiGG, VMH, KEGG or MetaCyc, so a group may be only a fragment of its pathway.

1. ATP:AMP phosphotransferase (rxn00097_c0), EC 2.7.4.3
   ATP + AMP + H+ ⇌ 2 ADP  (cytosol)
   Genes: JBW_RS19055

2. 1-(5-Phospho-D-ribosyl)-5-amino-4-imidazolecarboxylate carboxy-lyase (rxn02938_c0), EC 4.1.1.21
   H+ + 5'-Phosphoribosyl-4-carboxy-5-aminoimidazole → CO2 + AIR  (cytosol)
   Genes: JBW_RS14720 or JBW_RS14720

3. 2-(Formamido)-N1-(5-phosphoribosyl)acetamidine cyclo-ligase (ADP-forming) (rxn02937_c0), EC 6.3.3.1
   ATP + 5'-Phosphoribosylformylglycinamidine ⇌ ADP + Phosphate + H+ + AIR  (cytosol)
   Genes: JBW_RS14705

4. 2'-Deoxyguanosine 5'-monophosphate phosphohydrolase (rxn01445_c0), EC 3.1.3.5
   H2O + dGMP → Phosphate + Deoxyguanosine  (cytosol)
   Genes: JBW_RS05880 and JBW_RS01235

5. dGTP triphosphohydrolase (rxn01352_c0), EC 3.1.5.1
   H2O + dGTP ⇌ Deoxyguanosine + Triphosphate  (cytosol)
   Genes: JBW_RS09445

6. Deoxyguanosine:orthophosphate ribosyltransferase (rxn01446_c0), EC 2.4.2.1, 2.4.2.4
   Phosphate + Deoxyguanosine ⇌ Guanine + deoxyribose-1-phosphate  (cytosol)
   Genes: JBW_RS14770 and JBW_RS06395

7. guanosine:phosphate alpha-D-ribosyltransferase (rxn01548_c0), EC 2.4.2.1, 2.4.2.15
   Phosphate + Guanosine ⇌ Guanine + Ribose 1-phosphate  (cytosol)
   Genes: JBW_RS14770 and JBW_RS06395

8. GMP:diphosphate 5-phospho-alpha-D-ribosyltransferase (rxn00915_c0), EC 2.4.2.22, 2.4.2.7, 2.4.2.8
   PRPP + Guanine → PPi + H+ + GMP  (cytosol)
   Genes: JBW_RS19585

9. Guanosine 5'-monophosphate phosphohydrolase (rxn00913_c0), EC 3.1.3.5
   H2O + GMP → Phosphate + Guanosine  (cytosol)
   Genes: JBW_RS01235 and JBW_RS05880

10. ATP:GMP phosphotransferase (rxn00239_c0), EC 2.7.4.8
   ATP + H+ + GMP ⇌ ADP + GDP  (cytosol)
   Genes: JBW_RS10315 and JBW_RS17935 and JBW_RS02425

11. Guanine aminohydrolase (rxn01225_c0), EC 3.5.4.3
   H2O + H+ + Guanine → NH3 + XAN  (cytosol)
   Genes: JBW_RS12575

12. hypoxanthine:NAD+ oxidoreductase (rxn01297_c0), EC 1.17.1.4
   H2O + NAD + HYXN ⇌ NADH + H+ + XAN  (cytosol)
   Genes: (JBW_RS12605 and JBW_RS12595 and JBW_RS05335) or JBW_RS12585 or (JBW_RS12590 and JBW_RS05335)

13. xanthine:NAD+ oxidoreductase (rxn01522_c0), EC 1.1.1.204, 1.17.1.4
   H2O + NAD + XAN → NADH + H+ + Urate  (cytosol)
   Genes: JBW_RS12585 and JBW_RS12590 and JBW_RS12605 and JBW_RS05335 and JBW_RS12595

14. XMP:pyrophosphate phosphoribosyltransferase (rxn01544_c0), EC 2.4.2.22, 2.4.2.8
   PRPP + XAN → PPi + H+ + XMP  (cytosol)
   Genes: JBW_RS19585 or (JBW_RS01015 and JBW_RS14965)

15. Xanthosine-5'-phosphate:L-glutamine amido-ligase (AMP-forming) (rxn00917_c0), EC 6.3.5.2
   H2O + ATP + L-Glutamine + XMP → PPi + AMP + L-Glutamate + 3 H+ + GMP  (cytosol)
   Genes: JBW_RS14795

16. Xanthosine 5'-phosphate phosphohydrolase (rxn01961_c0), EC 3.1.3.5
   H2O + XMP → Phosphate + Xanthosine  (cytosol)
   Genes: JBW_RS01235 and JBW_RS05880

17. Xanthosine:orthophosphate ribosyltransferase (rxn01649_c0), EC 2.4.2.-, 2.4.2.1
   Phosphate + Xanthosine ⇌ XAN + Ribose 1-phosphate  (cytosol)
   Genes: JBW_RS14770 and JBW_RS06395

18. inosine:phosphate alpha-D-ribosyltransferase (rxn01358_c0), EC 2.4.2.1, 2.4.2.15
   Phosphate + Inosine ⇌ HYXN + Ribose 1-phosphate  (cytosol)
   Genes: JBW_RS14770 and JBW_RS06395

19. IMP:diphosphate phospho-D-ribosyltransferase (rxn00836_c0), EC 2.4.2.8
   PRPP + HYXN → PPi + H+ + IMP  (cytosol)
   Genes: JBW_RS19585

20. IMP:L-aspartate ligase (GDP-forming) (rxn00838_c0), EC 6.3.4.4
   GTP + L-Aspartate + IMP → Phosphate + GDP + 2 H+ + Adenylosuccinate  (cytosol)
   Genes: JBW_RS23425

21. N6-(1,2-dicarboxyethyl)AMP AMP-lyase (fumarate-forming) (rxn00800_c0), EC 4.3.2.2
   Adenylosuccinate ⇌ AMP + Fumarate  (cytosol)
   Genes: JBW_RS00920 and JBW_RS09205

22. 1-(5'-Phosphoribosyl)-5-amino-4-(N-succinocarboxamide)-imidazole AMP-lyase (rxn03136_c0), EC 4.3.2.2
   SAICAR ⇌ H+ + Fumarate + AICAR  (cytosol)
   Genes: JBW_RS00920 and JBW_RS09205

23. 10-Formyltetrahydrofolate:5'-phosphoribosyl-5-amino-4-imidazolecarboxamide formyltransferase (rxn03137_c0), EC 2.1.2.3
   10-Formyltetrahydrofolate + AICAR ⇌ Tetrahydrofolate + FAICAR  (cytosol)
   Genes: JBW_RS14695

24. 10-Formyltetrahydrofolate:5'-phosphoribosylglycinamide formyltransferase (rxn03004_c0), EC 2.1.2.2
   10-Formyltetrahydrofolate + GAR ⇌ H+ + Tetrahydrofolate + N-Formyl-GAR  (cytosol)
   Genes: JBW_RS14700

25. 5'-Phosphoribosylformylglycinamide:L-glutamine amido-ligase (ADP-forming) (rxn03084_c0), EC 6.3.5.3
   H2O + ATP + L-Glutamine + N-Formyl-GAR → ADP + Phosphate + L-Glutamate + H+ + 5'-Phosphoribosylformylglycinamidine  (cytosol)
   Genes: JBW_RS20665

26. IMP 1,2-hydrolase (decyclizing) (rxn00832_c0), EC 2.1.2.3, 3.5.4.10
   H2O + IMP ⇌ FAICAR  (cytosol)
   Genes: JBW_RS14695

27. Inosine 5'-monophosphate phosphohydrolase (rxn00831_c0), EC 3.1.3.5, 3.1.3.99
   H2O + IMP → Phosphate + Inosine  (cytosol)
   Genes: JBW_RS01235 and JBW_RS05880

28. IMP:NAD+ oxidoreductase (rxn00834_c0), EC 1.1.1.205
   H2O + NAD + IMP ⇌ NADH + H+ + XMP  (cytosol)
   Genes: JBW_RS00650 and JBW_RS11140 and JBW_RS04455

29. Deoxyinosine:orthophosphate ribosyltransferase (rxn01985_c0), EC 2.4.2.1, 2.4.2.4
   Phosphate + Deoxyinosine ⇌ HYXN + deoxyribose-1-phosphate  (cytosol)
   Genes: JBW_RS14770 and JBW_RS06395

30. Deoxyadenosine:orthophosphate ribosyltransferase (rxn01859_c0), EC 2.4.2.1
   Phosphate + Deoxyadenosine ⇌ Adenine + deoxyribose-1-phosphate  (cytosol)
   Genes: JBW_RS14770 and JBW_RS06395

31. AMP:diphosphate phospho-D-ribosyltransferase (rxn00139_c0), EC 2.4.2.7, 2.4.2.8
   PRPP + Adenine → PPi + AMP + H+  (cytosol)
   Genes: JBW_RS12255

32. Adenosine:phosphate alpha-D-ribosyltransferase (rxn01138_c0), EC 2.4.2.1
   Phosphate + Adenosine ⇌ Adenine + Ribose 1-phosphate  (cytosol)
   Genes: JBW_RS14770 and JBW_RS06395

33. 2'-Deoxyguanosine 5'-triphosphate:oxydized-thioredoxin 2'-oxidoreductase (rxn05234_c0), EC 1.17.4.2
   GTP + trdrd → H2O + dGTP + trdox  (cytosol)
   Genes: JBW_RS05635 and JBW_RS10200

34. ATP:dGDP phosphotransferase (rxn01353_c0), EC 2.7.4.6
   ATP + dGDP ⇌ ADP + dGTP  (cytosol)
   Genes: JBW_RS10450

35. rxn04457 (rxn04457_c0)
   5-Hydroxy-2-oxo-4-ureido-2,5-dihydro-1H-imidazole-5-carboxylate → CO2 + (R)-Allantoin  (cytosol)

36. 5-phosphoribosylamine:diphosphate phospho-alpha-D-ribosyltransferase (glutamate-amidating) (rxn00790_c0), EC 2.4.2.14
   H2O + L-Glutamine + PRPP → PPi + L-Glutamate + H+ + 5-Phosphoribosylamine  (cytosol)
   Genes: JBW_RS14710

37. 5-Phospho-D-ribosylamine:glycine ligase (ADP-forming) (rxn02895_c0), EC 6.3.4.13
   ATP + Glycine + 5-Phosphoribosylamine → ADP + Phosphate + H+ + GAR  (cytosol)
   Genes: JBW_RS14690

38. ATP:GDP phosphotransferase (rxn00237_c0), EC 2.7.4.6
   ATP + GDP ⇌ ADP + GTP  (cytosol)
   Genes: JBW_RS10450

39. Adenosine 5'-monophosphate phosphohydrolase (rxn00132_c0), EC 3.1.3.5
   H2O + AMP → Phosphate + Adenosine  (cytosol)
   Genes: JBW_RS01235 and JBW_RS05880

40. ATP:(d)GMP phosphotransferase (rxn01509_c0), EC 2.7.4.12, 2.7.4.8
   ATP + H+ + dGMP ⇌ ADP + dGDP  (cytosol)
   Genes: JBW_RS10315 and JBW_RS17935 and JBW_RS02425

41. 1-(5-Phosphoribosyl)-5-amino-4-carboxyimidazole:L-aspartate ligase (ADP-forming) (rxn03147_c0), EC 6.3.2.6
   ATP + L-Aspartate + 5'-Phosphoribosyl-4-carboxy-5-aminoimidazole → ADP + Phosphate + H+ + SAICAR  (cytosol)
   Genes: JBW_RS14715

42. ATP:IDP phosphotransferase (rxn00515_c0), EC 2.7.4.6
   ATP + IDP ⇌ ADP + ITP  (cytosol)
   Genes: JBW_RS10450

43. ADPribose ribophosphohydrolase (rxn00775_c0), EC 3.6.1.-, 3.6.1.13, 3.6.1.21
   H2O + ADPribose → AMP + 2 H+ + ribose-5-phosphate  (cytosol)
   Genes: JBW_RS11980

44. ATP:sulfate adenylyltransferase (rxn00379_c0), EC 2.7.7.4
   ATP + Sulfate ⇌ PPi + APS  (cytosol)
   Genes: JBW_RS16205 or JBW_RS16200

45. ATP:adenylylsulfate 3'-phosphotransferase (rxn00361_c0), EC 2.7.1.25
   ATP + APS ⇌ ADP + 3-phosphoadenylylsulfate + H+  (cytosol)
   Genes: JBW_RS16200

46. ATP:GTP 3'-diphosphotransferase (rxn00303_c0), EC 2.7.6.5
   ATP + GTP ⇌ AMP + 2 H+ + Guanosine 5'-triphosphate,3'-diphosphate  (cytosol)
   Genes: JBW_RS12250

47. ATP diphosphate-lyase (cyclizing; 3',5'-cyclic-AMP-forming) (rxn00065_c0), EC 4.6.1.1
   ATP → PPi + H+ + cAMP  (cytosol)
   Genes: JBW_RS01895 or JBW_RS01895

48. ATP:dAMP phosphotransferase (rxn01127_c0), EC 2.7.4.11, 2.7.4.3
   ATP + H+ + dAMP ⇌ ADP + dADP  (cytosol)
   Genes: JBW_RS19055

49. ATP:dADP phosphotransferase (rxn00839_c0), EC 2.7.4.6
   ATP + dADP ⇌ ADP + dATP  (cytosol)
   Genes: JBW_RS10450

50. 2'-Deoxyadenosine 5'-monophosphate phosphohydrolase (rxn01507_c0), EC 3.1.3.5
   H2O + dAMP → Phosphate + Deoxyadenosine  (cytosol)
   Genes: JBW_RS05880 and JBW_RS01235

51. ATP:carbamate phosphotransferase (rxn00114_c0), EC 2.7.2.2
   ATP + CO2 + NH3 ⇌ ADP + 2 H+ + Carbamoylphosphate  (cytosol)
   Genes: JBW_RS12535

52. 2'-Deoxyadenosine 5'-triphosphate:oxydized-thioredoxin 2'-oxidoreductase (rxn05232_c0), EC 1.17.4.2
   ATP + trdrd → H2O + dATP + trdox  (cytosol)
   Genes: JBW_RS05635 and JBW_RS10200

Genes: JBW_RS19585, JBW_RS14770, JBW_RS06395, JBW_RS00920, JBW_RS09205, JBW_RS12605, JBW_RS12595, JBW_RS05335, JBW_RS12585, JBW_RS12590, JBW_RS16200, JBW_RS19055, JBW_RS01235, JBW_RS05880, JBW_RS14720, JBW_RS14795, JBW_RS05635, JBW_RS10200, JBW_RS12255, JBW_RS14710, JBW_RS10450, JBW_RS23425, JBW_RS09445, JBW_RS10315, JBW_RS17935, JBW_RS02425, JBW_RS14715, JBW_RS01015, JBW_RS14965, JBW_RS14695, JBW_RS11980, JBW_RS14690, JBW_RS16205, JBW_RS12250, JBW_RS01895, JBW_RS14705, JBW_RS00650, JBW_RS11140, JBW_RS04455, JBW_RS20665, JBW_RS12535, JBW_RS12575, JBW_RS14700